Cardiolipin Biosynthesis CL(a-13:0/14:0/i-18:0/i-22:0) (SMP0309677)

Organism: Mus musculus
Category: Metabolite Pathway / Metabolic

Description:
Cardiolipin (CL) is an important component of the inner mitochondrial membrane where it constitutes about 20% of the total lipid composition. It is essential for the optimal function of numerous enzymes that are involved in mitochondrial energy metabolism (Wikipedia). Cardiolipin biosynthesis occurs mainly in the mitochondria, but there also exists an alternative synthesis route for CDP-diacylglycerol that takes place in the endoplasmic reticulum. This second route may supplement this pathway. All membrane-localized enzymes are coloured dark green in the image. First, dihydroxyacetone phosphate (or glycerone phosphate) from glycolysis is used by the cytosolic enzyme glycerol-3-phosphate dehydrogenase [NAD(+)] to synthesize sn-glycerol 3-phosphate. Second, the mitochondrial outer membrane enzyme glycerol-3-phosphate acyltransferase esterifies an acyl-group to the sn-1 position of sn-glycerol 3-phosphate to form 1-acyl-sn-glycerol 3-phosphate (lysophosphatidic acid or LPA). Third, the enzyme 1-acyl-sn-glycerol-3-phosphate acyltransferase converts LPA into phosphatidic acid (PA or 1,2-diacyl-sn-glycerol 3-phosphate) by esterifying an acyl-group to the sn-2 position of the glycerol backbone. PA is then transferred to the inner mitochondrial membrane to continue cardiolipin synthesis. Fourth, magnesium-dependent phosphatidate cytidylyltransferase catalyzes the conversion of PA into CDP-diacylglycerol. Fifth, CDP-diacylglycerol--glycerol-3-phosphate 3-phosphatidyltransferase synthesizes phosphatidylglycerophosphate (PGP). Sixth, phosphatidylglycerophosphatase and protein-tyrosine phosphatase dephosphorylates PGP to form phosphatidylglycerol (PG). Last, cardiolipin synthase catalyzes the synthesis of cardiolipin by transferring a phosphatidyl group from a second CDP-diacylglycerol to PG. It requires a divalent metal cation cofactor.

References:
PMID 3027100, PMID 3755721, PMID 3015943, PMID 1721057, PMID 16682971, PMID 16141072